One subsystem of SRR9220777.asm1 (Gibbons-Lab/2021_microbiome_course_data), a genome-scale metabolic model of an organism or community that the file does not name: 4 reactions and 7 genes.
The model file names no subsystems; reactions are grouped by the subsystem or pathway that their identifiers have in BiGG, VMH, KEGG or MetaCyc, so a group may be only a fragment of its pathway.

1. Methylglyoxal synthase, EC 4.2.3.3
   Dihydroxyacetone phosphate -> Methylglyoxal + Phosphate  (cytosol)
   Genes: k141_21_101 (can also be spontaneous)

2. Aldose reductase (methylglyoxal), EC 1.1.1.-
   H+ + Methylglyoxal + Nicotinamide adenine dinucleotide phosphate - reduced -> Acetol cytosol + Nicotinamide adenine dinucleotide phosphate  (cytosol)
   Genes: k141_12_11 or k141_12_94 or k141_15_356 or k141_18_108 or k141_21_242

3. D-Lactaldehyde:NAD+ 1-oxidoreductase, EC 1.1.1.78, 1.1.1.79
   H+ + Methylglyoxal + Nicotinamide adenine dinucleotide - reduced -> D-Lactaldehyde + Nicotinamide adenine dinucleotide  (cytosol)
   Genes: k141_18_108

4. Lacaldehyde reductase (R-propane-1,2-diol forming), EC 1.1.1.77
   H+ + D-Lactaldehyde + Nicotinamide adenine dinucleotide - reduced <-> (R)-Propane-1,2-diol + Nicotinamide adenine dinucleotide  (cytosol)
   Genes: k141_18_108 or k141_21_59

Genes: k141_12_11, k141_12_94, k141_15_356, k141_18_108, k141_21_242, k141_21_59, k141_21_101

Subsystem: Methylglyoxal Metabolism